Draft network merged draft: Fatty acid synthesis
Organism: Ralstonia pseudosolanacearum GMI1000
12 reactions.
The model file names no subsystems; reactions are grouped by the subsystem or pathway that their identifiers have in BiGG, VMH, KEGG or MetaCyc, so a group may be only a fragment of its pathway.

reaction | equation | compartment | EC | gene rule | PMID
B-ketoacyl synthetase (Iso-C17:1) | 16 H+ + 11 NADPH + 6 Malonyl CoA C24H33N7O19P3S + Isovaleryl-CoA -> 11 NADP+ + 6 CO2 + 5 H2O + 7 CoA + Fatty acid (Iso-C17:1) | cytosol | 2.3.1.41 | - | -
B-ketoacyl synthetase (Iso-C15:0) | 14 H+ + 10 NADPH + Isovaleryl-CoA + 5 Malonyl CoA C24H33N7O19P3S -> 5 CO2 + 10 NADP+ + Fatty acid (Iso-C15:0) + 4 H2O + 6 CoA | cytosol | 2.3.1.41 | - | -
B-ketoacyl synthetase (Iso-C14:0) | 14 H+ + Isobutyryl-CoA + 10 NADPH + 5 Malonyl CoA C24H33N7O19P3S -> 10 NADP+ + 5 CO2 + Fatty acid (Iso-C14:0) + 4 H2O + 6 CoA | cytosol | 2.3.1.41 | - | -
B-ketoacyl synthetase (n-C16:1) | 19 H+ + Acetyl-CoA + 13 NADPH + 7 Malonyl CoA C24H33N7O19P3S -> 13 NADP+ + 7 CO2 + Hexadecenoate (n-C16:1) + 6 H2O + 8 CoA | cytosol | - | - | -
B-ketoacyl synthetase (Iso-C16:0) | 17 H+ + Isobutyryl-CoA + 12 NADPH + 6 Malonyl CoA C24H33N7O19P3S -> 12 NADP+ + 6 CO2 + 5 H2O + Fatty acid (iso-C16:0) + 7 CoA | cytosol | 2.3.1.41 | - | -
B-ketoacyl synthetase (Iso-C16:1) | 16 H+ + Isobutyryl-CoA + 11 NADPH + 6 Malonyl CoA C24H33N7O19P3S -> 6 CO2 + 11 NADP+ + 5 H2O + 7 CoA + Fatty acid (Iso-C16:1) | cytosol | 2.3.1.41 | - | -
B-ketoacyl synthetase (Anteiso-C15:0) | 14 H+ + 10 NADPH + 2-Methylbutanoyl-CoA + 5 Malonyl CoA C24H33N7O19P3S -> 5 CO2 + 10 NADP+ + Fatty acid (Anteiso-C15:0) + 4 H2O + 6 CoA | cytosol | 2.3.1.41 | - | -
B-ketoacyl synthetase (Anteiso-C17:0) | 17 H+ + 12 NADPH + 2-Methylbutanoyl-CoA + 6 Malonyl CoA C24H33N7O19P3S -> 6 CO2 + 12 NADP+ + Fatty acid (Anteiso-C17:0) + 5 H2O + 7 CoA | cytosol | 2.3.1.41 | - | -
B-ketoacyl synthetase (Iso-C17:0) | 17 H+ + 12 NADPH + 6 Malonyl CoA C24H33N7O19P3S + Isovaleryl-CoA -> 6 CO2 + 12 NADP+ + 5 H2O + 7 CoA + Fatty acid (Iso-C17:0) | cytosol | 2.3.1.41 | - | -
B-ketoacyl synthetase (octadecanoate) | 23 H+ + Acetyl-CoA + 16 NADPH + 8 Malonyl CoA C24H33N7O19P3S -> 16 NADP+ + 8 CO2 + Octadecanoate (n-C18:0) + 7 H2O + 9 CoA | cytosol | 2.3.1.41 | - | -
B-ketoacyl synthetase (n-C18:1) | 22 H+ + Acetyl-CoA + 15 NADPH + 8 Malonyl CoA C24H33N7O19P3S -> 8 CO2 + 15 NADP+ + Octadecenoate (n-C18:1) + 7 H2O + 9 CoA | cytosol | - | - | -
B-ketoacyl synthetase (Anteiso-C17:1) | 16 H+ + 11 NADPH + 2-Methylbutanoyl-CoA + 6 Malonyl CoA C24H33N7O19P3S -> 11 NADP+ + 6 CO2 + Fatty acid (Anteiso-C17:1) + 5 H2O + 7 CoA | cytosol | 2.3.1.41 | - | -